One subsystem of blankName (QuantitativeBiology/ai-hackathon-humangem), a genome-scale metabolic model of Homo sapiens: 441 reactions and 70 genes (part 2 of 3).

156. Isomerization (C16:4), Mitochondrial
   3,7,10,13-Hexadecatetraenoyl Coenzyme A → 2,7,10,13-Hexadecatetraenoyl Coenzyme A  (mitochondria)
   Genes: ECI1
   Evidence: PMID 15351645

157. Fatty Acid Beta Oxidation (C16:4->C14:3), Mitochondrial
   CoA + H2O + NAD+ + 2,7,10,13-Hexadecatetraenoyl Coenzyme A → acetyl-CoA + H+ + NADH + 5,8,11-Tetradecatrienoyl Coenzyme A  (mitochondria)
   Genes: HADHA and HADHB
   Evidence: PMID 20195903, 20490924, 17143551

158. Beta Oxidation of Long Chain Fatty Acid, EC 4.2.1.74
   (7Z,10Z,13Z,16Z)-docosatetraenoyl-CoA + CoA + FAD + H2O + NAD+ → acetyl-CoA + arachidonyl-CoA + FADH2 + H+ + NADH  (mitochondria)
   Genes: ACADM or ACADS

159. Beta Oxidation of Long Chain Fatty Acid, EC 1.3.99.3
   arachidonyl-CoA + 9 CoA + 5 FAD + 9 H2O + 9 NAD+ → 10 acetyl-CoA + 5 FADH2 + 9 H+ + 9 NADH  (mitochondria)
   Genes: ACADM or ACADS
   Evidence: PMID 2565344, 3035565

160. Acyl Coenzyme A Oxidase, EC 1.3.3.6
   arachidonyl-CoA + O2 → 2-trans-cis,cis,cis,cis-4,8,11,14-eicosapentaenoyl-CoA + H2O2  (mitochondria)
   Genes: ACOX1
   Evidence: PMID 10407780, 7775433

161. Beta Oxidation of Long Chain Fatty Acid, EC 4.2.1.74
   (4Z,7Z,10Z,13Z,16Z,19Z)-docosahexaenoyl-CoA + CoA + H2O + NAD+ → (5Z,8Z,11Z,14Z,17Z)-eicosapentaenoyl-CoA + acetyl-CoA + H+ + NADH  (mitochondria)
   Genes: (ACADL and ECI1 and ECH1 and DECR1 and HADHA and HADHB) or (ACADL and ECI2 and ECH1 and DECR1 and HADHA and HADHB) or (ACAD9 and ECI1 and ECH1 and DECR1 and HADHA and HADHB) or (ACAD9 and ECI2 and ECH1 and DECR1 and HADHA and HADHB)
   Evidence: PMID 2565344, 3035565

162. Beta Oxidation of Fatty Acid, EC 4.2.1.74
   (5Z,8Z,11Z,14Z,17Z)-eicosapentaenoyl-CoA + CoA + H2O + NAD+ → (6Z,9Z,12Z,15Z)-octadecatetraenoyl-CoA + acetyl-CoA + H+ + NADH  (mitochondria)
   Genes: ACADM or ACADS

163. Beta Oxidation of Long Chain Fatty Acid, EC 4.2.1.74
   (15Z)-tetracosenoyl-CoA + 3 CoA + 3 FAD + 3 H2O + 3 NAD+ → 3 acetyl-CoA + 3 FADH2 + 3 H+ + 3 NADH + oleoyl-CoA  (peroxisome)
   Genes: (ACAA1 and HSD17B4 and ACOX1) or (ACAA1 and EHHADH and ACOX1)

164. Beta Oxidation of Long Chain Fatty Acid, EC 4.2.1.74
   (9Z,12Z,15Z,18Z)-tetracosatetraenoyl-CoA + CoA + FAD + H2O + NAD+ → acetyl-CoA + FADH2 + H+ + NADH + (7Z,10Z,13Z,16Z)-docosatetraenoyl-CoA  (peroxisome)
   Genes: (ACAA1 and HSD17B4 and ACOX1) or (ACAA1 and EHHADH and ACOX1)

165. Beta Oxidation of Long Chain Fatty Acid, EC 4.2.1.74
   (9Z,12Z,15Z,18Z,21Z)-tetracosapentaenoyl-CoA + CoA + FAD + H2O + NAD+ → acetyl-CoA + FADH2 + H+ + NADH + (7Z,10Z,13Z,16Z,19Z)-docosapentaenoyl-CoA  (peroxisome)
   Genes: (ACAA1 and HSD17B4 and ACOX1) or (ACAA1 and EHHADH and ACOX1)

166. Beta Oxidation of Long Chain Fatty Acid, EC 4.2.1.74
   (6Z,9Z,12Z,15Z,18Z)-tetracosapentaenoyl-CoA + CoA + FAD + H2O + NAD+ → (4Z,7Z,10Z,13Z,16Z)-docosapentaenoyl-CoA + acetyl-CoA + FADH2 + H+ + NADH  (peroxisome)
   Genes: (ACAA1 and HSD17B4 and ACOX1) or (ACAA1 and EHHADH and ACOX1)

167. Beta Oxidation of Long Chain Fatty Acid, EC 4.2.1.74
   (4Z,7Z,10Z,13Z,16Z)-docosapentaenoyl-CoA + CoA + FAD + H2O + NAD+ → acetyl-CoA + FADH2 + H+ + NADH + (5Z,8Z,11Z,14Z,17Z)-eicosapentaenoyl-CoA  (peroxisome)
   Genes: (ACAA1 and HSD17B4 and ACOX1) or (ACAA1 and EHHADH and ACOX1)

168. Beta Oxidation of Long Chain Fatty Acid, EC 4.2.1.74
   CoA + H2O + NAD+ + (5Z,8Z,11Z,14Z,17Z)-eicosapentaenoyl-CoA → acetyl-CoA + H+ + NADH + (6Z,9Z,12Z,15Z)-octadecatetraenoyl-CoA  (peroxisome)
   Genes: (ACAA1 and EHHADH and ACOX1) or (ACAA1 and HSD17B4 and ACOX1)

169. Beta Oxidation of Long Chain Fatty Acid, EC 4.2.1.74
   5 CoA + FAD + 5 H2O + 5 NAD+ + (6Z,9Z,12Z,15Z)-octadecatetraenoyl-CoA → 5 acetyl-CoA + FADH2 + 5 H+ + 5 NADH + octanoyl-CoA  (peroxisome)
   Genes: (ACAA1 and HSD17B4 and ACOX1) or (ACAA1 and EHHADH and ACOX1)

170. Fatty Acid Beta Oxidation (C18:4->C16:4), Peroxisomal
   CoA + FAD + H2O + NAD+ + (6Z,9Z,12Z,15Z)-octadecatetraenoyl-CoA → acetyl-CoA + FADH2 + H+ + NADH + 4,7,10,13-Hexadecatetraenoyl Coenzyme A  (peroxisome)
   Genes: ACAA1 and EHHADH and HSD17B4 and ACOX1
   Evidence: PMID 20558530

171. Fatty Acid Beta Oxidation (C16:4->C16:5), Peroxisomal
   FAD + 4,7,10,13-Hexadecatetraenoyl Coenzyme A → FADH2 + 2,4,7,10,13-Hexadecapentaenoyl Coenzyme A  (peroxisome)
   Genes: ACOX1
   Evidence: PMID 18536048, 17458872

172. Fatty Acid Beta Oxidation (C16:5->C16:4), Peroxisomal
   H+ + NADPH + 2,4,7,10,13-Hexadecapentaenoyl Coenzyme A → NADP+ + 3,7,10,13-Hexadecatetraenoyl Coenzyme A  (peroxisome)
   Genes: DECR2
   Evidence: PMID 11514237

173. Isomerization (C16:4), Peroxisomal
   3,7,10,13-Hexadecatetraenoyl Coenzyme A → 2,7,10,13-Hexadecatetraenoyl Coenzyme A  (peroxisome)
   Genes: EHHADH or ECI2
   Evidence: PMID 1495956, 2303409, 10419495, 3582650

174. Fatty Acid Beta Oxidation (C16:4->C14:3), Peroxisomal
   CoA + H2O + NAD+ + 2,7,10,13-Hexadecatetraenoyl Coenzyme A → acetyl-CoA + H+ + NADH + 5,8,11-Tetradecatrienoyl Coenzyme A  (peroxisome)
   Genes: ACAA1 and EHHADH and HSD17B4
   Evidence: PMID 7876265, 20558530

175. Fatty Acid Beta Oxidation (C14:3->C12:3), Peroxisomal
   CoA + FAD + H2O + NAD+ + 5,8,11-Tetradecatrienoyl Coenzyme A → acetyl-CoA + FADH2 + H+ + NADH + 3,6,9-Dodecatrienoyl Coenzyme A  (peroxisome)
   Genes: ACAA1 and EHHADH and HSD17B4 and ACOX1
   Evidence: PMID 20558530

176. Isomerization (C12:3), Peroxisomal
   3,6,9-Dodecatrienoyl Coenzyme A → 2,6,9-Dodecatrienoyl Coenzyme A  (peroxisome)
   Genes: EHHADH or ECI2
   Evidence: PMID 1495956, 2303409, 10419495, 3582650

177. Fatty Acid Beta Oxidation (C12:3->C10:2), Peroxisomal
   CoA + H2O + NAD+ + 2,6,9-Dodecatrienoyl Coenzyme A → acetyl-CoA + H+ + NADH + 4,7-Decadienoyl Coenzyme A  (peroxisome)
   Genes: ACAA1 and EHHADH and HSD17B4
   Evidence: PMID 20558530, 20064629

178. Fatty Acid Beta Oxidation (C10:2->C10:3), Peroxisomal
   FAD + 4,7-Decadienoyl Coenzyme A → FADH2 + 2,4,7-Decatrienoyl Coenzyme A  (peroxisome)
   Genes: ACOX1
   Evidence: PMID 18536048, 17458872

179. Fatty Acid Beta Oxidation (C10:3->C10:2), Peroxisomal
   H+ + NADPH + 2,4,7-Decatrienoyl Coenzyme A → NADP+ + 3,7-Decadienoyl Coenzyme A  (peroxisome)
   Genes: DECR2
   Evidence: PMID 11514237

180. Isomerization (C10:2), Peroxisomal
   3,7-Decadienoyl Coenzyme A → 2,7-Decadienoyl Coenzyme A  (peroxisome)
   Genes: EHHADH or ECI2
   Evidence: PMID 1495956, 2303409, 10419495, 3582650

181. Fatty Acid Beta Oxidation (C10:2->C8:1), Peroxisomal
   CoA + H2O + NAD+ + 2,7-Decadienoyl Coenzyme A → acetyl-CoA + H+ + NADH + 5-Octenoyl Coenzyme A  (peroxisome)
   Genes: ACAA1 and EHHADH and HSD17B4
   Evidence: PMID 20558530

182. Fatty Acid Beta Oxidation (C8:1->C6:1), Peroxisomal
   CoA + FAD + H2O + NAD+ + 5-Octenoyl Coenzyme A → acetyl-CoA + FADH2 + H+ + NADH + 3-Hexenoyl Coenzyme A  (peroxisome)
   Genes: ACAA1 and EHHADH and HSD17B4 and ACOX1
   Evidence: PMID 20558530

183. Isomerization (C6:1), Peroxisomal
   3-Hexenoyl Coenzyme A → (2E)-hexenoyl-CoA  (peroxisome)
   Genes: EHHADH or ECI2
   Evidence: PMID 1495956, 2303409, 10419495, 3582650

184. Fatty Acid Beta Oxidation (C6:1->C4:0), Peroxisomal
   (2E)-hexenoyl-CoA + CoA + H2O + NAD+ → acetyl-CoA + butyryl-CoA + H+ + NADH  (peroxisome)
   Genes: ACAA1 and EHHADH and HSD17B4
   Evidence: PMID 20064629

185. Fatty Acid Beta Oxidation (C22:5->C22:6), Peroxisomal
   (4Z,7Z,10Z,13Z,16Z)-docosapentaenoyl-CoA + FAD → FADH2 + 2,4,7,10,13,16-Docosahexenoyl Coenzyme A  (peroxisome)
   Genes: ACOX1
   Evidence: PMID 18536048, 17458872

186. Fatty Acid Beta Oxidation (C22:6->C22:5), Peroxisomal
   H+ + NADPH + 2,4,7,10,13,16-Docosahexenoyl Coenzyme A → NADP+ + 3,7,10,13,16-Docosapentenoyl Coenzyme A  (peroxisome)
   Genes: DECR2
   Evidence: PMID 11514237

187. Isomerization (C22:5), Peroxisomal
   3,7,10,13,16-Docosapentenoyl Coenzyme A → 2,7,10,13,16-Docosapentenoyl Coenzyme A  (peroxisome)
   Genes: EHHADH or ECI2
   Evidence: PMID 1495956, 2303409, 10419495, 3582650

188. Fatty Acid Beta Oxidation (C22:5->C20:4), Peroxisomal
   CoA + H2O + NAD+ + 2,7,10,13,16-Docosapentenoyl Coenzyme A → acetyl-CoA + H+ + NADH + 5,8,11,14-Eicosatetraenoyl Coenzyme A  (peroxisome)
   Genes: ACAA1 and EHHADH and HSD17B4
   Evidence: PMID 20064629

189. Fatty Acid Beta Oxidation (C20:4->C20:5), Peroxisomal
   FAD + 5,8,11,14-Eicosatetraenoyl Coenzyme A → FADH2 + 2,5,8,11,14-Eicosapentaenoyl Coenzyme A  (peroxisome)
   Genes: ACOX1
   Evidence: PMID 18536048, 17458872

190. Fatty Acid Beta Oxidation (C20:5->C18:4), Peroxisomal
   CoA + H2O + NAD+ + 2,5,8,11,14-Eicosapentaenoyl Coenzyme A → acetyl-CoA + H+ + NADH + 3,6,9,12-Octadecatetraenoyl Coenzyme A  (peroxisome)
   Genes: ACAA1 and EHHADH and HSD17B4
   Evidence: PMID 20064629

191. Isomerization (C18:4), Peroxisomal
   3,6,9,12-Octadecatetraenoyl Coenzyme A → 2,6,9,12-Octadecatetraenoyl Coenzyme A  (peroxisome)
   Genes: EHHADH or ECI2
   Evidence: PMID 1495956, 2303409, 10419495, 3582650

192. Fatty Acid Beta Oxidation (C18:4->C16:3), Peroxisomal
   CoA + H2O + NAD+ + 2,6,9,12-Octadecatetraenoyl Coenzyme A → acetyl-CoA + H+ + NADH + 4,7,10-Hexadecatrienoyl Coenzyme A  (peroxisome)
   Genes: ACAA1 and EHHADH and HSD17B4
   Evidence: PMID 20064629

193. Fatty Acid Beta Oxidation (C16:3->C16:4), Peroxisomal
   FAD + 4,7,10-Hexadecatrienoyl Coenzyme A → FADH2 + 2,4,7,10-Hexadecatetraenoyl Coenzyme A  (peroxisome)
   Genes: ACOX1
   Evidence: PMID 18536048, 17458872

194. Fatty Acid Beta Oxidation (C16:4->C16:3), Peroxisomal
   H+ + NADPH + 2,4,7,10-Hexadecatetraenoyl Coenzyme A → NADP+ + 3,7,10-Hexadecatrienoyl Coenzyme A  (peroxisome)
   Genes: DECR2
   Evidence: PMID 11514237

195. Isomerization (C16:3), Peroxisomal
   3,7,10-Hexadecatrienoyl Coenzyme A → 2,7,10-Hexadecatrienoyl Coenzyme A  (peroxisome)
   Genes: EHHADH or ECI2
   Evidence: PMID 1495956, 2303409, 10419495, 3582650

196. Fatty Acid Beta Oxidation (C16:3->C14:2), Peroxisomal
   CoA + H2O + NAD+ + 2,7,10-Hexadecatrienoyl Coenzyme A → acetyl-CoA + H+ + NADH + 5,8-Tetradecadienoyl Coenzyme A  (peroxisome)
   Genes: ACAA1 and EHHADH and HSD17B4
   Evidence: PMID 20558530

197. Fatty Acid Beta Oxidation (C14:2->C12:2), Peroxisomal
   CoA + FAD + H2O + NAD+ + 5,8-Tetradecadienoyl Coenzyme A → acetyl-CoA + FADH2 + H+ + NADH + 3,6-Dodecadienoyl Coenzyme A  (peroxisome)
   Genes: ACAA1 and EHHADH and HSD17B4 and ACOX1
   Evidence: PMID 20558530

198. Isomerization (C12:2), Peroxisomal
   3,6-Dodecadienoyl Coenzyme A → 2,6-Dodecadienoyl Coenzyme A  (peroxisome)
   Genes: EHHADH or ECI2
   Evidence: PMID 1495956, 2303409, 10419495, 3582650

199. Fatty Acid Beta Oxidation (C12:2->C10:1), Peroxisomal
   CoA + H2O + NAD+ + 2,6-Dodecadienoyl Coenzyme A → 4-cis-decenoyl-CoA + acetyl-CoA + H+ + NADH  (peroxisome)
   Genes: ACAA1 and EHHADH and HSD17B4
   Evidence: PMID 20558530

200. MAR02818, EC 1.3.99.13
   4-cis-decenoyl-CoA + FAD → 2-trans-4-cis-decadienoyl-CoA + FADH2  (peroxisome)
   Genes: ACOX3 or ACOX1
   Evidence: PMID 10407780, 11356167, 8973539, 18536048, 17458872

201. Fatty Acid Beta Oxidation (C10:2->C10:1), Peroxisomal
   2-trans-4-cis-decadienoyl-CoA + H+ + NADPH → NADP+ + trans-3-decenoyl-CoA  (peroxisome)
   Genes: DECR2
   Evidence: PMID 11514237

202. Beta Oxidation of Long Chain Fatty Acid, EC 4.2.1.74
   (6Z,9Z,12Z,15Z,18Z,21Z)-tetracosahexaenoyl-CoA + CoA + FAD + H2O + NAD+ → (4Z,7Z,10Z,13Z,16Z,19Z)-docosahexaenoyl-CoA + acetyl-CoA + FADH2 + H+ + NADH  (peroxisome)
   Genes: (ACAA1 and HSD17B4 and ACOX1) or (ACAA1 and EHHADH and ACOX1)

203. Beta Oxidation of Long Chain Fatty Acid, EC 4.2.1.74
   (4Z,7Z,10Z,13Z,16Z,19Z)-docosahexaenoyl-CoA + CoA + H2O + NAD+ → acetyl-CoA + H+ + NADH + (5Z,8Z,11Z,14Z,17Z)-eicosapentaenoyl-CoA  (peroxisome)
   Genes: (ACAA1 and HSD17B4 and ACOX1) or (ACAA1 and EHHADH and ACOX1)

204. Beta Oxidation of Long Chain Fatty Acid, EC 4.2.1.74
   CoA + FAD + H2O + hexacosanoyl-CoA + NAD+ → acetyl-CoA + FADH2 + H+ + NADH + tetracosanoyl-CoA  (peroxisome)
   Genes: (ACAA1 and HSD17B4 and ACOX1) or (ACAA1 and EHHADH and ACOX1)

205. Beta Oxidation of Long Chain Fatty Acid, EC 4.2.1.74
   2 CoA + 2 FAD + 2 H2O + 2 NAD+ + tetracosanoyl-CoA → 2 acetyl-CoA + eicosanoyl-CoA + 2 FADH2 + 2 H+ + 2 NADH  (peroxisome)
   Genes: (ACAA1 and HSD17B4 and ACOX1) or (ACAA1 and EHHADH and ACOX1)

206. Beta Oxidation of Long Chain Fatty Acid, EC 4.2.1.74
   CoA + eicosanoyl-CoA + FAD + H2O + NAD+ → acetyl-CoA + FADH2 + H+ + NADH + stearoyl-CoA  (peroxisome)
   Genes: (ACAA1 and HSD17B4 and ACOX1) or (ACAA1 and EHHADH and ACOX1)

207. Beta Oxidation of Long Chain Fatty Acid, EC 2.3.1.16
   CoA + FAD + H2O + NAD+ + stearoyl-CoA → acetyl-CoA + FADH2 + H+ + NADH + palmitoyl-CoA  (peroxisome)
   Genes: (ACAA1 and HSD17B4 and ACOX1) or (ACAA1 and EHHADH and ACOX1)

208. Beta Oxidation of Long Chain Fatty Acid, EC 4.2.1.74
   4 CoA + 4 FAD + 4 H2O + 4 NAD+ + palmitoyl-CoA → 4 acetyl-CoA + 4 FADH2 + 4 H+ + 4 NADH + octanoyl-CoA  (peroxisome)
   Genes: (ACAA1 and HSD17B4 and ACOX1) or (ACAA1 and EHHADH and ACOX1)

209. Palmitoyl Coenzyme A:L-Carnitine O-Palmitoyltransferase, EC 2.3.1.21
   L-carnitine + palmitoyl-CoA ⇌ CoA + L-palmitoylcarnitine  (peroxisome)
   Genes: CPT1A and CPT2
   Evidence: PMID 1735445, 1988962, 2355017, 6361812, 7892212

210. Fatty Acid Beta Oxidation (C16->C14), Peroxisomal
   CoA + FAD + H2O + NAD+ + palmitoyl-CoA → acetyl-CoA + FADH2 + H+ + myristoyl-CoA + NADH  (peroxisome)
   Genes: ACAA1 and EHHADH and HSD17B4 and ACOX1
   Evidence: PMID 11411544, 7876265

211. Fatty Acid Beta Oxidation (C14->C12), Peroxisomal
   CoA + FAD + H2O + myristoyl-CoA + NAD+ → acetyl-CoA + FADH2 + H+ + lauroyl-CoA + NADH  (peroxisome)
   Genes: ACAA1 and EHHADH and HSD17B4 and ACOX1
   Evidence: PMID 11411544

212. Fatty Acid Beta Oxidation (C12->C10), Peroxisomal
   CoA + FAD + H2O + lauroyl-CoA + NAD+ → acetyl-CoA + decanoyl-CoA + FADH2 + H+ + NADH  (peroxisome)
   Genes: ACAA1 and EHHADH and HSD17B4 and ACOX1
   Evidence: PMID 11411544

213. Fatty Acid Beta Oxidation (C10->C8), Peroxisomal
   CoA + decanoyl-CoA + FAD + H2O + NAD+ → acetyl-CoA + FADH2 + H+ + NADH + octanoyl-CoA  (peroxisome)
   Genes: ACAA1 and EHHADH and HSD17B4 and ACOX1
   Evidence: PMID 11411544

214. Fatty Acid Beta Oxidation (C24->C22), Peroxisomal
   CoA + FAD + H2O + NAD+ + tetracosanoyl-CoA → acetyl-CoA + docosanoyl-CoA + FADH2 + H+ + NADH  (peroxisome)
   Genes: ACAA1 and EHHADH and HSD17B4 and ACOX1
   Evidence: PMID 2117919

215. Fatty Acid Beta Oxidation (C22->C20), Peroxisomal
   CoA + docosanoyl-CoA + FAD + H2O + NAD+ → acetyl-CoA + eicosanoyl-CoA + FADH2 + H+ + NADH  (peroxisome)
   Genes: ACAA1 and EHHADH and HSD17B4 and ACOX1
   Evidence: PMID 11124748

216. Transport into the Mitochondria (Carnitine)
   hexacosanoylcarnitine [cytosol] ⇌ hexacosanoylcarnitine [mitochondria]
   Genes: SLC25A20

217. Heptadecanoate Transport into the Mitochondria, EC 1.1.1.88
   heptadecanoylcarnitine [cytosol] ⇌ heptadecanoylcarnitine [mitochondria]
   Genes: SLC25A20
   Evidence: PMID 14598172

218. Lecithin-Cholesterol Acyltransferase, EC 2.3.1.43
   cholesterol + PC-LD pool → cholesterol-ester pool + 2-lysolecithin pool  (extracellular)
   Genes: LCAT
   Evidence: PMID 11435418, 11966470

219. Transport into the Mitochondria (Carnitine)
   tetracosanoylcarnitine [cytosol] ⇌ tetracosanoylcarnitine [mitochondria]
   Genes: SLC25A20

220. Transport into the Mitochondria (Carnitine), EC 4.4.1.5
   (6Z,9Z)-octadecadienoylcarnitine [cytosol] ⇌ (6Z,9Z)-octadecadienoylcarnitine [mitochondria]
   Genes: SLC25A20

221. Transport into the Mitochondria (Carnitine)
   linoleic-carnitine [cytosol] ⇌ linoleic-carnitine [mitochondria]
   Genes: SLC25A20

222. Transport into the Mitochondria (Carnitine)
   gamma-linolenoylcarnitine [cytosol] ⇌ gamma-linolenoylcarnitine [mitochondria]
   Genes: SLC25A20

223. Malonyl Coenzyme A-Acp Transacylase, Mitochondrial, EC 2.3.1.39
   malonyl-CoA + [ACP] ⇌ CoA + malonyl-[ACP]  (mitochondria)
   Genes: MCAT
   Evidence: PMID 12882974

224. Transport into the Mitochondria (Carnitine), EC 1.14.13.39
   (15Z)-tetracosenoylcarnitine [cytosol] ⇌ (15Z)-tetracosenoylcarnitine [mitochondria]
   Genes: SLC25A20

225. Transport into the Cytosol from Peroxisome (Carnitine)
   O-propanoylcarnitine [peroxisome] → O-propanoylcarnitine [cytosol]
   Evidence: PMID 7654220

226. Transport into the Mitochondria from Cytosol (Carnitine)
   O-propanoylcarnitine [cytosol] ⇌ O-propanoylcarnitine [mitochondria]
   Genes: SLC25A20
   Evidence: PMID 7654220

227. Pentadecanoate Transport into the Mitochondria, EC 4.2.1.17
   pentadecanoylcarnitine [cytosol] ⇌ pentadecanoylcarnitine [mitochondria]
   Genes: SLC25A20
   Evidence: PMID 14598172

228. Peroxisomal Acyl Coenzyme A Thioesterase
   H2O + (3R)-phytanoyl-CoA → CoA + H+ + (3R)-phytanic acid  (peroxisome)
   Genes: ACOT2
   Evidence: PMID 10944470

229. Transport into the Mitochondria (Carnitine), EC 2.4.99.7
   (6Z,9Z,12Z,15Z)-octadecatetraenoylcarnitine [cytosol] ⇌ (6Z,9Z,12Z,15Z)-octadecatetraenoylcarnitine [mitochondria]
   Genes: SLC25A20

230. Transport into the Mitochondria (Carnitine)
   (9Z,12Z,15Z,18Z,21Z)-tetracosapentaenoylcarnitine [cytosol] ⇌ (9Z,12Z,15Z,18Z,21Z)-tetracosapentaenoylcarnitine [mitochondria]
   Genes: SLC25A20

231. Transport into the Mitochondria (Carnitine), EC 3.6.1.15
   (6Z,9Z,12Z,15Z,18Z)-tetracosapentaenoylcarnitine [cytosol] ⇌ (6Z,9Z,12Z,15Z,18Z)-tetracosapentaenoylcarnitine [mitochondria]
   Genes: SLC25A20

232. Transport into the Mitochondria (Carnitine)
   (9Z,12Z,15Z,18Z)-tetracosatetraenoylcarnitine [cytosol] ⇌ (9Z,12Z,15Z,18Z)-tetracosatetraenoylcarnitine [mitochondria]
   Genes: SLC25A20

233. Transport into the Mitochondria (Carnitine), EC 1.11.1.7
   (5Z,8Z,11Z,14Z,17Z)-eicosapentaenoylcarnitine [cytosol] ⇌ (5Z,8Z,11Z,14Z,17Z)-eicosapentaenoylcarnitine [mitochondria]
   Genes: SLC25A20

234. Transport into the Mitochondria (Carnitine), EC 2.7.1.28
   tetradecenoylcarnitine(5) [cytosol] ⇌ tetradecenoylcarnitine(5) [mitochondria]
   Genes: SLC25A20

235. Long-Chain-Fatty-Acid---Coa Ligase, EC 6.2.1.3
   ATP + CoA + palmitolate → AMP + PPi + (2E)-hexadecenoyl-CoA  (endoplasmic reticulum)
   Genes: ACSL4 or ACSL3 or ACSBG2 or SLC27A2 or ACSL1 or ACSL6 or ACSL5
   Evidence: PMID 8584017

236. Long-Chain-Fatty-Acid---Coa Ligase, EC 6.2.1.3
   ATP + CoA + 8 H+ + stearidonic acid → AMP + PPi + stearoyl-CoA  (endoplasmic reticulum)
   Genes: ACSL4 or ACSL3 or ACSBG2 or SLC27A2 or ACSL1 or ACSL6 or ACSL5
   Evidence: PMID 8584017

237. Long-Chain-Fatty-Acid---Coa Ligase, EC 6.2.1.3
   ATP + CoA + linolenate → AMP + gamma-linolenoyl-CoA + PPi  (endoplasmic reticulum)
   Genes: ACSL4 or ACSL3 or ACSBG2 or SLC27A2 or ACSL1 or ACSL6 or ACSL5
   Evidence: PMID 8584017

238. MAR03393, EC 3.3.2.9
   gamma-linolenoyl-CoA + H+ + malonyl-CoA → CO2 + CoA + 3-oxo-dihomo-gamma-linolenoyl-CoA  (endoplasmic reticulum)
   Genes: ELOVL5 or ELOVL1 or ELOVL6 or ELOVL2
   Evidence: PMID 10970790

239. Long-Chain-Acyl Coenzyme A Dehydrogenase, EC 2.3.1.86
   3-oxooleoyl-CoA + CoA → acetyl-CoA + palmitoleoyl-CoA  (mitochondria)
   Genes: HADHB or ACAA2

240. 3-Hydroxyacyl Coenzyme A Dehydrogenase, EC 1.1.1.35
   NAD+ + (3S)-3-hydroxylinoleoyl-CoA ⇌ H+ + NADH + 3-oxolinoleoyl-CoA  (cytosol)
   Evidence: PMID 7846063

241. Long-Chain-Fatty-Acid- Coenzyme A Ligase, EC 6.2.1.3
   ATP + CoA + linoleate → AMP + linoleoyl-CoA + PPi  (mitochondria)
   Genes: ACSL4 or ACSL3 or ACSL1 or ACSL6 or ACSL5
   Evidence: PMID 10479480, 10675551, 11707336, 9784915

242. Beta Oxidation of Fatty Acid, EC 4.2.1.74
   5 CoA + 3 FAD + 5 H2O + linoleoyl-CoA + 5 NAD+ → 5 acetyl-CoA + 3 FADH2 + 5 H+ + 5 NADH + octanoyl-CoA  (mitochondria)
   Genes: ACADM or ACADS

243. Fatty Acid Beta Oxidation (C18:2->C18:2Oh), Mitochondrial
   FAD + H2O + linoleoyl-CoA → FADH2 + 3-Hydroxyoctadecadienoyl Coenzyme A  (mitochondria)
   Genes: ACADVL and HADHA
   Evidence: PMID 9510849

244. Transport of 3-Hydroxyoctadecadienoyl Coenzyme A from Mitochondria into Cytosol
   3-Hydroxyoctadecadienoyl Coenzyme A [mitochondria] ⇌ 3-Hydroxyoctadecadienoyl Coenzyme A [cytosol]
   Genes: DBI
   Evidence: PMID 20511713, 11859412, 16908521, 8001684

245. Long-Chain-Fatty-Acid- Coenzyme A Ligase, EC 6.2.1.3
   ATP + CoA + linoleate → AMP + linoleoyl-CoA + PPi  (peroxisome)
   Genes: ACSL4 or ACSL3 or SLC27A2 or ACSL1 or ACSL6 or ACSL5
   Evidence: PMID 10479480, 10675551, 11707336, 9784915

246. Palmitoyl Coenzyme A:L-Carnitine O-Palmitoyltransferase, EC 2.3.1.21
   L-carnitine + linoleoyl-CoA → CoA + linoleic-carnitine  (peroxisome)
   Genes: CPT1A and CPT2
   Evidence: PMID 1735445, 1988962, 2355017, 6361812, 7892212

247. 3-Hydroxyacyl Coenzyme A Dehydrogenase, EC 1.1.1.35
   NAD+ + (3S)-3-hydroxy-cis,cis-palmito-7,10-dienoyl-CoA ⇌ H+ + NADH + 3-oxo-cis,cis-7,10-hexadecadienoyl-CoA  (cytosol)
   Evidence: PMID 10407780, 7775433

248. 3-Hydroxyacyl Coenzyme A Dehydrogenase, EC 1.1.1.35
   NAD+ + 3(S)-hydroxy-(5Z,8Z)-tetradecadienoyl-CoA ⇌ H+ + NADH + 3-oxo-cis,cis-5,8-tetradecadienoyl-CoA  (cytosol)
   Evidence: PMID 11451959

249. 3-Hydroxyacyl Coenzyme A Dehydrogenase, EC 1.1.1.35
   NAD+ + (3S)-3-hydroxydodec-cis-6-enoyl-CoA ⇌ H+ + NADH + 3-oxolaur-6-cis-enoyl-CoA  (cytosol)
   Evidence: PMID 11451959

250. 3-Hydroxyacyl Coenzyme A Dehydrogenase, EC 1.1.1.35
   NAD+ + (S)-3-hydroxypalmitoleoyl-CoA ⇌ H+ + NADH + 3-oxopalmitoleoyl-CoA  (cytosol)
   Evidence: PMID 11427448, 7923814, 8319713, 9920399

251. 3-Hydroxyacyl Coenzyme A Dehydrogenase, EC 1.1.1.35
   NAD+ + cis-(3S)-hydroxytetradec-7-enoyl-CoA ⇌ H+ + NADH + 3-oxomyrist-7-enoyl-CoA  (cytosol)
   Evidence: PMID 11427448, 7923814, 8319713, 9920399

252. 3-Hydroxyacyl Coenzyme A Dehydrogenase, EC 1.1.1.35
   NAD+ + 3(S)-3-Hydroxydodecen-(5Z)-Oyl Coenzyme A ⇌ H+ + NADH + 3-Oxolaur-Cis-5-Enoyl Coenzyme A  (cytosol)
   Evidence: PMID 11427448

253. Long-Chain-Fatty-Acid- Coenzyme A Ligase, EC 6.2.1.3
   ATP + CoA + palmitolate → AMP + palmitoleoyl-CoA + PPi  (mitochondria)
   Genes: ACSL4 or ACSL3 or ACSL1 or ACSL6 or ACSL5
   Evidence: PMID 10479480, 9784915

254. Long-Chain-Fatty-Acid- Coenzyme A Ligase, EC 6.2.1.3
   ATP + CoA + palmitolate → AMP + palmitoleoyl-CoA + PPi  (peroxisome)
   Genes: ACSL4 or ACSL3 or SLC27A2 or ACSL1 or ACSL6 or ACSL5
   Evidence: PMID 10479480, 9784915

255. MAR03291, EC 1.3.99.3
   FADH2 + Trans,Cis-Dodeca-2,5-Dienoyl Coenzyme A ⇌ (5Z)-dodecenoyl-CoA + FAD  (mitochondria)
   Genes: ACADL or ACADM or ACOX1 or ACADSB
   Evidence: PMID 1047780, 11135616, 8973539

256. MAR03295, EC 1.3.99.3
   FADH2 + Trans,Cis-Dodeca-2,5-Dienoyl Coenzyme A ⇌ (5Z)-dodecenoyl-CoA + FAD  (peroxisome)
   Genes: ACOX3 or ACOX1
   Evidence: PMID 1047780, 11135616, 8973539

257. Enoyl Coenzyme A Hydratase, EC 4.2.1.17
   H2O + Trans,Cis-Dodeca-2,5-Dienoyl Coenzyme A ⇌ 3(S)-3-Hydroxydodecen-(5Z)-Oyl Coenzyme A  (mitochondria)
   Genes: HADHA or ECHS1 or HADHB
   Evidence: PMID 10407780, 7923814, 9568246, 9920399

258. 3-Hydroxyacyl Coenzyme A Dehydrogenase, EC 1.1.1.35
   NAD+ + 3(S)-3-Hydroxydodecen-(5Z)-Oyl Coenzyme A ⇌ H+ + NADH + 3-Oxolaur-Cis-5-Enoyl Coenzyme A  (mitochondria)
   Genes: HADHA or HSD17B10
   Evidence: PMID 11427448

259. Enoyl Coenzyme A Hydratase, EC 4.2.1.17
   H2O + Trans,Cis-Dodeca-2,5-Dienoyl Coenzyme A ⇌ 3(S)-3-Hydroxydodecen-(5Z)-Oyl Coenzyme A  (peroxisome)
   Genes: EHHADH
   Evidence: PMID 10407780, 7923814, 9568246, 9920399

260. 3-Hydroxyacyl Coenzyme A Dehydrogenase, EC 1.1.1.35
   NAD+ + 3(S)-3-Hydroxydodecen-(5Z)-Oyl Coenzyme A ⇌ H+ + NADH + 3-Oxolaur-Cis-5-Enoyl Coenzyme A  (peroxisome)
   Genes: EHHADH or HSD17B4
   Evidence: PMID 11427448

261. Acyl Coenzyme A Oxidase, EC 1.3.3.6
   cis,cis-myristo-5,8-dienoyl-CoA + O2 → H2O2 + trans-2-cis,cis-5,8-tetradecatrienoyl-CoA  (mitochondria)
   Genes: ACOX1
   Evidence: PMID 10407780, 7775433

262. Dodecenoyl Coenzyme A Isomerase, EC 5.3.3.8
   trans-2-cis,cis-5,8-tetradecatrienoyl-CoA ⇌ (3E,5Z,8Z)-Tetradecatrienoyl Coenzyme A  (mitochondria)
   Genes: ECI1 or ECI2
   Evidence: PMID 10407780, 7775433

263. MAR03376, EC 2.3.1.16
   (3E,5Z,8Z)-Tetradecatrienoyl Coenzyme A ⇌ Trans-2-Cis,Cis-4,8-Tetradecatrienoyl Coenzyme A  (mitochondria)
   Genes: ECH1
   Evidence: PMID 10407780, 7775433

264. 2,4-Dienoyl Coenzyme A Reductase (NADPH), EC 1.3.1.34
   H+ + NADPH + Trans-2-Cis,Cis-4,8-Tetradecatrienoyl Coenzyme A ⇌ NADP+ + Trans-3-Cis-8-Tetradecadienoyl Coenzyme A  (mitochondria)
   Genes: DECR1
   Evidence: PMID 10407780, 7775433

265. Dodecenoyl Coenzyme A Isomerase, EC 5.3.3.8
   Trans-2-Cis-8-Tetradecadienoyl Coenzyme A ⇌ Trans-3-Cis-8-Tetradecadienoyl Coenzyme A  (mitochondria)
   Genes: ECI1 or ECI2
   Evidence: PMID 10407780, 7775433

266. Enoyl Coenzyme A Hydratase, EC 4.2.1.17
   H2O + Trans-2-Cis-8-Tetradecadienoyl Coenzyme A ⇌ (3S)-3-Hydroxy-Cis-8-Tetradecenoyl Coenzyme A  (mitochondria)
   Genes: HADHA or ECHS1 or HADHB
   Evidence: PMID 10407780, 7775433

267. 3-Hydroxyacyl Coenzyme A Dehydrogenase, EC 1.1.1.35
   NAD+ + (3S)-3-Hydroxy-Cis-8-Tetradecenoyl Coenzyme A ⇌ H+ + NADH + 3-Oxo-Cis-8-Tetradecenoyl Coenzyme A  (mitochondria)
   Genes: HADHA or HSD17B10
   Evidence: PMID 10407780, 7775433

268. Phytanate- Coenzyme A Ligase, EC 6.2.1.24
   ATP + CoA + (3S)-phytanic acid → AMP + PPi + 3(S)-Phytanoyl Coenzyme A  (cytosol)
   Evidence: PMID 11356164

269. Phytanate- Coenzyme A Ligase, EC 6.2.1.24
   ATP + CoA + (3S)-phytanic acid → AMP + PPi + 3(S)-Phytanoyl Coenzyme A  (peroxisome)
   Genes: SLC27A2
   Evidence: PMID 11356164

270. Phytanoyl Coenzyme A Dioxygenase, EC 1.14.11.18
   AKG + O2 + 3(S)-Phytanoyl Coenzyme A → CO2 + succinate + 3(S)-2-Hydroxyphytanoyl Coenzyme A  (peroxisome)
   Genes: PHYH
   Evidence: PMID 8954107

271. MAR03385, EC 1.2.1.3
   3(S)-2-Hydroxyphytanoyl Coenzyme A ⇌ 2(S)-pristanal + formyl-CoA  (peroxisome)
   Genes: HACL1
   Evidence: PMID 10468558

272. Long-Chain-Aldehyde Dehydrogenase, EC 1.2.1.48
   2(S)-pristanal + H2O + NAD+ ⇌ 2 H+ + NADH + (2S)-pristanic acid  (peroxisome)
   Genes: ALDH3A2
   Evidence: PMID 11356164, 9662422

273. Long-Chain-Fatty-Acid- Coenzyme A Ligase, EC 6.2.1.3
   ATP + CoA + (2S)-pristanic acid → (2S)-pristanoyl-CoA + AMP + PPi  (peroxisome)
   Genes: ACSL4 or ACSBG1 or ACOT2 or ACSL3 or ACSBG2 or SLC27A2 or ACSL1 or ACSL6 or ACOT4 or ACSL5
   Evidence: PMID 11060359, 11356164

274. Fatty Acid Activation (C15), Peroxisomal
   ATP + CoA + (2S)-pristanic acid → AMP + PPi + Pristanoyl Coenzyme A  (peroxisome)
   Genes: SLC27A2
   Evidence: PMID 11591435, 10198260

275. Peroxisomal Lumped Long Chain Fatty Acid Oxidation, EC 3.1.4.17
   3 CoA + 2 FAD + 3 H2O + 3 NAD+ + Pristanoyl Coenzyme A → acetyl-CoA + 2 FADH2 + 5 H+ + 3 NADH + 2 propanoyl-CoA + 4,8-Dimethylnonanoyl Coenzyme A  (peroxisome)
   Genes: ACAA1 and ACOX3 and EHHADH and HSD17B4
   Evidence: PMID 11591435, 12814641, 15599942, 1679347, 7487879, 8188243

276. Carnitine Dimethyl Nonanoyl Transferase, Revsible, Peroxisomal, EC 2.3.1.7
   L-carnitine + 4,8-Dimethylnonanoyl Coenzyme A ⇌ CoA + 4,8-dimethylnonanoylcarnitine  (peroxisome)
   Genes: CROT or CRAT
   Evidence: PMID 15464416, 7829107

277. Peroxisomal Acyl Coenzyme A Thioesterase
   H2O + Pristanoyl Coenzyme A → CoA + H+ + (2S)-pristanic acid  (peroxisome)
   Genes: ACOT2
   Evidence: PMID 10944470

278. Fatty Acid Beta Oxidation (C15Br->C13Br), Peroxisomal
   CoA + FAD + H2O + NAD+ + Pristanoyl Coenzyme A → 4,8,12-trimethyltridecanoyl-CoA + FADH2 + H+ + NADH + propanoyl-CoA  (peroxisome)
   Genes: ACAA1 and ACOX3 and EHHADH and HSD17B4
   Evidence: PMID 11591435

279. Fatty Acid Beta Oxidation (C13Br->C11Br), Peroxisomal
   4,8,12-trimethyltridecanoyl-CoA + CoA + FAD + H2O + NAD+ → acetyl-CoA + FADH2 + H+ + NADH + 2,6,10-Trimethyl Undecanoyl Coenzyme A  (peroxisome)
   Genes: ACAA1 and ACOX3 and EHHADH and HSD17B4
   Evidence: PMID 11591435

280. Fatty Acid Beta Oxidation (C11Br->C9Br), Peroxisomal
   CoA + FAD + H2O + NAD+ + 2,6,10-Trimethyl Undecanoyl Coenzyme A → FADH2 + H+ + NADH + propanoyl-CoA + 4,8-Dimethylnonanoyl Coenzyme A  (peroxisome)
   Genes: ACAA1 and ACOX3 and EHHADH and HSD17B4
   Evidence: PMID 11591435

281. MAR03390, EC 1.14.13.30
   (2R)-pristanic acid + ATP + CoA → AMP + PPi + (2R)-pristanoyl-CoA  (cytosol)
   Evidence: PMID 11356164

282. MAR03394, EC 3.3.2.9
   H+ + NADPH + trans-2-cis,cis,cis-8,11,14-eicosatetraenoyl-CoA ⇌ dihomo-gamma-linolenoyl-CoA + NADP+  (endoplasmic reticulum)
   Genes: ELOVL1
   Evidence: PMID 10970790

283. MAR03494
   dihomo-gamma-linolenoyl-CoA + H+ + malonyl-CoA → CO2 + CoA + 3-oxo-docosa-cis,cis,cis-10,13,16-trienoyl-CoA  (endoplasmic reticulum)
   Genes: ELOVL5 or ELOVL1 or ELOVL6 or ELOVL2
   Evidence: PMID 10970790

284. MAR03495, EC 6.2.1.3
   H+ + NADPH + 3-oxo-docosa-cis,cis,cis-10,13,16-trienoyl-CoA ⇌ NADP+ + 3(S)-hydroxy-10,13,16-all-cis-docosatrienoyl-CoA  (endoplasmic reticulum)
   Genes: ELOVL1
   Evidence: PMID 10970790

285. MAR03496, EC 1.3.1.70
   3(S)-hydroxy-10,13,16-all-cis-docosatrienoyl-CoA ⇌ H2O + trans,cis,cis,cis-2,10,13,16-docosatetraenoyl-CoA  (endoplasmic reticulum)
   Genes: ELOVL1
   Evidence: PMID 10970790

286. MAR03497, EC 2.3.1.16
   H+ + NADPH + trans,cis,cis,cis-2,10,13,16-docosatetraenoyl-CoA ⇌ 10,13,16-docosatrienoyl-CoA + NADP+  (endoplasmic reticulum)
   Genes: ELOVL1
   Evidence: PMID 10970790

287. MAR03399, EC 3.3.2.9
   (6Z,9Z,12Z,15Z)-octadecatetraenoyl-CoA + H+ + malonyl-CoA → CO2 + CoA + 3-keto-eicosa-8,11,14,17-all-cis-tetraenoyl-CoA  (endoplasmic reticulum)
   Genes: ELOVL5 or ELOVL1 or ELOVL6 or ELOVL2
   Evidence: PMID 10970790

288. MAR03401, EC 3.1.3.59
   H+ + NADPH + 3-keto-eicosa-8,11,14,17-all-cis-tetraenoyl-CoA ⇌ NADP+ + 3(S)-hydroxy-all-cis-8,11,14,17-eicosatetraenoyl-CoA  (endoplasmic reticulum)
   Genes: ELOVL1
   Evidence: PMID 10970790

289. MAR03402
   3(S)-hydroxy-all-cis-8,11,14,17-eicosatetraenoyl-CoA ⇌ H2O + eicosa-(2E,8Z,11Z,14Z,17Z)-pentaenoyl-CoA  (endoplasmic reticulum)
   Genes: ELOVL1
   Evidence: PMID 10970790

290. MAR03395
   H+ + NADPH + eicosa-(2E,8Z,11Z,14Z,17Z)-pentaenoyl-CoA ⇌ (8Z,11Z,14Z,17Z)-eicosatetraenoyl-CoA + NADP+  (endoplasmic reticulum)
   Genes: ELOVL1
   Evidence: PMID 10970790

291. MAR03500
   (8Z,11Z,14Z,17Z)-eicosatetraenoyl-CoA + H+ + malonyl-CoA → CO2 + CoA + 3-oxo-docosa-10,13,16,19-all-cis-tetraenoyl-CoA  (endoplasmic reticulum)
   Genes: ELOVL5 or ELOVL1 or ELOVL6 or ELOVL2
   Evidence: PMID 10970790

292. MAR03502, EC 6.2.1.3
   H+ + NADPH + 3-oxo-docosa-10,13,16,19-all-cis-tetraenoyl-CoA ⇌ NADP+ + 3(S)-hydroxy-docosa-10,13,16,19-all-cis-tetraenoyl-CoA  (endoplasmic reticulum)
   Genes: ELOVL1
   Evidence: PMID 10970790

293. MAR03504
   3(S)-hydroxy-docosa-10,13,16,19-all-cis-tetraenoyl-CoA ⇌ H2O + trans,cis,cis,cis,cis-2,10,13,16,19-docosapentaenoyl-CoA  (endoplasmic reticulum)
   Genes: ELOVL1
   Evidence: PMID 10970790

294. MAR03499, EC 1.1.1.35
   H+ + NADPH + trans,cis,cis,cis,cis-2,10,13,16,19-docosapentaenoyl-CoA ⇌ 10,13,16,19-docosatetraenoyl-CoA + NADP+  (endoplasmic reticulum)
   Genes: ELOVL1
   Evidence: PMID 10970790

295. MAR03516
   10,13,16,19-docosatetraenoyl-CoA + H+ + malonyl-CoA → CO2 + CoA + 3-oxo-tetracosa-12,15,18,21-all-cis-tetraenoyl-CoA  (endoplasmic reticulum)
   Genes: ELOVL5 or ELOVL1 or ELOVL6 or ELOVL2
   Evidence: PMID 10970790

296. MAR03518
   H+ + NADPH + 3-oxo-tetracosa-12,15,18,21-all-cis-tetraenoyl-CoA ⇌ NADP+ + 3(S)-hydroxy-tetracosa-12,15,18,21-all-cis-tetraenoyl-CoA  (endoplasmic reticulum)
   Genes: ELOVL1
   Evidence: PMID 10970790

297. MAR03474, EC 6.2.1.3
   H+ + NADPH + 3-oxo-tetracosa-9,12,15,18-all-cis-tetraenoyl-CoA ⇌ NADP+ + 3(S)-hydroxy-tetracosa-12,15,18,21-all-cis-tetraenoyl-CoA  (endoplasmic reticulum)
   Genes: ELOVL1
   Evidence: PMID 10970790

Subsystem: Fatty acid oxidation